AGORA 1.03 Dysgonomonas gadei ATCC BAA-286: Tryptophan metabolism
Organism: Dysgonomonas gadei ATCC BAA-286
13 reactions and 11 genes.

1. 5-Hydroxy-L-Tryptophan Decarboxy-Lyase, EC 4.1.1.28
   5-hydroxy-L-tryptophan + H+ => CO2 + serotonin(1+)  (cytosol)
   Genes: g.3127.peg.3991

2. 5-Hydroxykynurenamine Decarboxy-Lyase, EC 4.1.1.28
   5-hydroxykynurenine + H+ => 5-Hydroxykynurenamine + CO2  (cytosol)
   Genes: g.3127.peg.3991

3. anthranilate synthase, EC 4.1.3.27
   chorismate + L-glutamine => anthranilate + L-glutamate(1-) + H+ + pyruvate  (cytosol)
   Genes: 742766.3.peg.3677 or 742766.3.peg.3678

4. anthranilate phosphoribosyltransferase, EC 2.4.2.18
   anthranilate + 5-Phospho-alpha-D-ribose 1-diphosphate => Diphosphate + N-(5-Phospho-D-ribosyl)anthranilate  (cytosol)
   Genes: 742766.3.peg.3680

5. phosphoribosylanthranilate isomerase, EC 5.3.1.24
   N-(5-Phospho-D-ribosyl)anthranilate <=> 1-(2-Carboxyphenylamino)-1-deoxy-D-ribulose 5-phosphate  (cytosol)
   Genes: 742766.3.peg.3685

6. indole-3-glycerol-phosphate synthase, EC 4.1.1.48
   1-(2-Carboxyphenylamino)-1-deoxy-D-ribulose 5-phosphate + H+ => C-(3-Indolyl)-glycerol 3-phosphate + CO2 + H2O  (cytosol)
   Genes: 742766.3.peg.3684

7. tryptophan synthase (indoleglycerol phosphate), EC 4.2.1.20
   C-(3-Indolyl)-glycerol 3-phosphate + L-serine => Glyceraldehyde 3-phosphate + H2O + L-tryptophan  (cytosol)
   Genes: 742766.3.peg.3676 or 742766.3.peg.3686

8. L-Tryptophan Decarboxy-Lyase, EC 4.1.1.28
   H+ + L-tryptophan => CO2 + tryptaminium  (cytosol)
   Genes: g.3127.peg.3991

9. Tryptophanase (L-tryptophan) irreversible
   H2O + L-tryptophan => Indole + Ammonium + pyruvate  (cytosol)
   Genes: g.3127.peg.2402 or g.3127.peg.3102

10. tryptophan synthase (indole), EC 4.2.1.122, 4.2.1.20
   Indole + L-serine => H2O + L-tryptophan  (cytosol)
   Genes: 742766.3.peg.3676 or 742766.3.peg.3686

11. tryptophan transaminase, EC 2.6.1.27
   2-Oxoglutarate + L-tryptophan <=> L-glutamate(1-) + Indolepyruvate  (cytosol)
   Genes: 742766.3.peg.1023

12. tryptophan synthase (indoleglycerol phosphate), EC 4.1.2.8, 4.2.1.20
   C-(3-Indolyl)-glycerol 3-phosphate => Glyceraldehyde 3-phosphate + Indole  (cytosol)
   Genes: 742766.3.peg.3676 or 742766.3.peg.3686

13. anthranilate synthase 2, EC 4.1.3.27
   chorismate + Ammonium => anthranilate + H2O + H+ + pyruvate  (cytosol)
   Genes: 742766.3.peg.3677 or 742766.3.peg.3678